AGORA2 Providencia stuartii ATCC 25827: Respiration
Organism: Providencia stuartii ATCC 25827
32 reactions and 14 genes.
Reactions are grouped by the subsystem they have in other AGORA2 strains.

- ADP [cytoplasm] + 4 H+ [periplasm] + phosphate [cytoplasm] -> ATP [cytoplasm] + H2O [cytoplasm] + 3 H+ [cytoplasm]. ATP synthase (four protons for one ATP), periplasmatic, no gene assigned.
- 2 H+ [cytoplasm] + 0.5 O2 [cytoplasm] + Ubiquinol-8 [cytoplasm] -> H2O [cytoplasm] + 2 H+ [periplasm] + Ubiquinone-8 [cytoplasm]. cytochrome oxidase bd (ubiquinol-8: 2 protons), periplasmatic, no gene assigned.
- Formate [cytoplasm] + 3 H+ [cytoplasm] + Ubiquinone-8 [cytoplasm] -> CO2 [cytoplasm] + 2 H+ [periplasm] + Ubiquinol-8 [cytoplasm]. formate dehydrogenase (quinone-8: 2 protons), periplasmatic, no gene assigned.
- Reduced FMN + Isethionic acid + O2 -> FMN + glycolaldehyde + H2O + H+ + Sulfite in the cytoplasm. FMNH2-dependent monooxygenase (EC 1.14.14.5), encoded by 471874.6.peg.2080. MetaNetX MNXR82815.
- Reduced FMN + methanesulfonate + O2 -> formaldehyde + FMN + H2O + H+ + Sulfite in the cytoplasm. FMNH2-dependent monooxygenase (methanesulfonate) (EC 1.14.14.34, 1.14.14.5, 1.14.14.), encoded by 471874.6.peg.2080. MetaNetX MNXR82816.
- ethanesulfonate + Reduced FMN + O2 -> Acetaldehyde + FMN + H2O + H+ + Sulfite in the cytoplasm. FMNH2-dependent monooxygenase (ethanesulfonate), encoded by 471874.6.peg.2080. MetaNetX MNXR82817.
- butanesulfonate + Reduced FMN + O2 -> Butanal + FMN + H2O + H+ + Sulfite in the cytoplasm. FMNH2-dependent monooxygenase (butanesulfonate) (EC 1.14.14.5), encoded by 471874.6.peg.2080. MetaNetX MNXR82818.
- Reduced FMN + hexanesulfonate + O2 -> FMN + H2O + H+ + hexanal + Sulfite in the cytoplasm. FMN-dependent monooxygenase (hexanesulfonate), encoded by 471874.6.peg.2080. MetaNetX MNXR94327.
- Reduced FMN + O2 + sulfoacetate -> FMN + glyoxylate + H2O + H+ + Sulfite in the cytoplasm. FMNH2-dependent monooxygenase (sulfoacetate), encoded by 471874.6.peg.2080. MetaNetX MNXR82820.
- Reduced ferredoxin + NADP+ <-> Oxidized ferredoxin + H+ + NADPH in the cytoplasm. ferredoxin oxidoreductase (EC 1.18.1.2), encoded by 471874.6.peg.3337. MetaNetX MNXR2293.
- Hydrogen [cytoplasm] + 2 H+ [cytoplasm] + Ubiquinone-8 [cytoplasm] -> 2 H+ [periplasm] + Ubiquinol-8 [cytoplasm]. hydrogenase (ubiquinone-8: 2 protons), periplasmatic, no gene assigned.
- H+ + NADH + Ubiquinone-8 -> NAD+ + Ubiquinol-8 in the cytoplasm. NADH dehydrogenase (ubiquinone-8 ) (EC 1.6.5.3), encoded by 471874.6.peg.2094. MetaNetX MNXR83430.
- 4.5 H+ [cytoplasm] + NADH [cytoplasm] + Ubiquinone-8 [cytoplasm] -> 3.5 H+ [periplasm] + NAD+ [cytoplasm] + Ubiquinol-8 [cytoplasm]. NADH dehydrogenase (ubiquinone-8 & 3.5 protons), periplasmatic, no gene assigned.
- 2 H+ [cytoplasm] + Nitrate [cytoplasm] + Ubiquinol-8 [cytoplasm] -> H2O [cytoplasm] + 2 H+ [periplasm] + Nitrite [cytoplasm] + Ubiquinone-8 [cytoplasm]. Nitrate reductase (Ubiquinol-8), periplasmatic, no gene assigned.
- 6 Ferricytochrome c + 2 H2O + Ammonium <-> 6 Ferrocytochrome C + 8 H+ + Nitrite in the cytoplasm. Cytochrome c nitrite reductase (EC 1.7.2.2), encoded by 471874.6.peg.2609. MetaNetX MNXR93873.
- Nitrate [periplasm] + Ubiquinol-8 [cytoplasm] -> H2O [periplasm] + Nitrite [periplasm] + Ubiquinone-8 [cytoplasm]. Respiratory nitrate reductase, periplasmic (Ubiquinol), periplasmatic, no gene assigned.
- 2 H+ [periplasm] + 3 Menaquinol 8 [cytoplasm] + Nitrite [periplasm] -> 2 H2O [periplasm] + 3 Menaquinone 8 [cytoplasm] + Ammonium [periplasm]. Ammonia-forming cytochrome c nitrite reductase, periplasmic (Menaquinol), periplasmatic, no gene assigned.
- H+ + Menaquinone 8 + NADH -> Menaquinol 8 + NAD+ in the cytoplasm. NADH dehydrogenase (menaquinone-8 & 0 protons) (EC 1.6.5.3), encoded by 471874.6.peg.2094. MetaNetX MNXR83428.
- 4 H+ [cytoplasm] + Menaquinol 8 [cytoplasm] + 0.5 O2 [cytoplasm] -> H2O [cytoplasm] + 4 H+ [periplasm] + Menaquinone 8 [cytoplasm]. Cytochrome oxidase, proton pump (Menaquinol), periplasmatic, no gene assigned.
- 2 H+ [cytoplasm] + Menaquinol 8 [cytoplasm] + 0.5 O2 [cytoplasm] -> H2O [cytoplasm] + 2 H+ [periplasm] + Menaquinone 8 [cytoplasm]. cytochrome oxidase bd (menaquinol-8: 2 protons), periplasmatic, no gene assigned.
- Dimethyl sulfoxide + Menaquinol 8 -> Dimethyl sulfide + H2O + Menaquinone 8 in the cytoplasm. Dimethyl sulfoxide reductase (Menaquinol 8) (EC 1.8.5.3), encoded by (471874.6.peg.2170 and 471874.6.peg.2171 and 471874.6.peg.2172 and 471874.6.peg.2173) or (471874.6.peg.601 and 471874.6.peg.602 and 471874.6.peg.603) or (471874.6.peg.886 and 471874.6.peg.887 and 471874.6.peg.888). MetaNetX MNXR26703.
- Dimethyl sulfoxide [periplasm] + Menaquinol 8 [cytoplasm] -> Dimethyl sulfide [periplasm] + H2O [periplasm] + Menaquinone 8 [cytoplasm]. Dimethyl sulfoxide reductase (Menaquinol), periplasmatic, no gene assigned.
- 2 H+ [cytoplasm] + Menaquinol 8 [cytoplasm] + Nitrate [cytoplasm] -> H2O [cytoplasm] + 2 H+ [periplasm] + Menaquinone 8 [cytoplasm] + Nitrite [cytoplasm]. Nitrate reductase (Menaquinol-8), periplasmatic, no gene assigned.
- Menaquinol 8 [cytoplasm] + Nitrate [periplasm] -> H2O [periplasm] + Menaquinone 8 [cytoplasm] + Nitrite [periplasm]. Respiratory nitrate reductase, periplasmic (Menaquinol), periplasmatic, no gene assigned.
- 2 H+ [periplasm] + Nitrite [periplasm] + 3 Ubiquinol-8 [cytoplasm] -> 2 H2O [periplasm] + Ammonium [periplasm] + 3 Ubiquinone-8 [cytoplasm]. Ammonia-forming cytochrome c nitrite reductase, periplasmic (Ubiquinol), periplasmatic, no gene assigned.
- H+ + Menaquinol 8 + Trimethylamine N-oxide -> H2O + Menaquinone 8 + trimethylamine in the cytoplasm. Trimethylamine N-oxide reductase (menaquinol 8) (EC 1.6.6.9), encoded by (471874.6.peg.2170 and 471874.6.peg.2171 and 471874.6.peg.2172 and 471874.6.peg.2173) or (471874.6.peg.601 and 471874.6.peg.602 and 471874.6.peg.603) or (471874.6.peg.886 and 471874.6.peg.887 and 471874.6.peg.888). MetaNetX MNXR26708.
- Menaquinol 8 [cytoplasm] + Tetrathionate [periplasm] -> 2 H+ [cytoplasm] + Menaquinone 8 [cytoplasm] + 2 thiosulfate(2-) [periplasm]. Tetrathionate reductase (Menaquinol), periplasmatic, no gene assigned.
- 2-Demethylmenaquinol 8 + Dimethyl sulfoxide -> 2-Demethylmenaquinone 8 + Dimethyl sulfide + H2O in the cytoplasm. Dimethyl sulfoxide reductase (Demethylmenaquinol 8) (EC 1.8.5.3), encoded by (471874.6.peg.2170 and 471874.6.peg.2171 and 471874.6.peg.2172 and 471874.6.peg.2173) or (471874.6.peg.601 and 471874.6.peg.602 and 471874.6.peg.603) or (471874.6.peg.886 and 471874.6.peg.887 and 471874.6.peg.888). MetaNetX MNXR26772.
- 2-Demethylmenaquinone 8 + H+ + NADH -> 2-Demethylmenaquinol 8 + NAD+ in the cytoplasm. NADH dehydrogenase (demethylmenaquinone-8 & 0 protons) (EC 1.6.5.3), encoded by 471874.6.peg.2094. MetaNetX MNXR26765.
- 2-Demethylmenaquinol 8 [cytoplasm] + Dimethyl sulfoxide [periplasm] -> 2-Demethylmenaquinone 8 [cytoplasm] + Dimethyl sulfide [periplasm] + H2O [periplasm]. Dimethyl sulfoxide reductase (2-demethylmenaquinone), periplasmatic, no gene assigned.
- 2-Demethylmenaquinol 8 + H+ + Trimethylamine N-oxide -> 2-Demethylmenaquinone 8 + H2O + trimethylamine in the cytoplasm. Trimethylamine N-oxide reductase (demethylmenaquinol 8) (EC 1.6.6.9), encoded by (471874.6.peg.2170 and 471874.6.peg.2171 and 471874.6.peg.2172 and 471874.6.peg.2173) or (471874.6.peg.601 and 471874.6.peg.602 and 471874.6.peg.603) or (471874.6.peg.886 and 471874.6.peg.887 and 471874.6.peg.888). MetaNetX MNXR26771.
- 2-Demethylmenaquinol 8 [cytoplasm] + Tetrathionate [periplasm] -> 2-Demethylmenaquinone 8 [cytoplasm] + 2 H+ [cytoplasm] + 2 thiosulfate(2-) [periplasm]. Tetrathionate reductase (2-demethylmenaquinone), periplasmatic, no gene assigned.

Genes: 471874.6.peg.2170, 471874.6.peg.2171, 471874.6.peg.2172, 471874.6.peg.2173, 471874.6.peg.601, 471874.6.peg.602, 471874.6.peg.603, 471874.6.peg.886, 471874.6.peg.887, 471874.6.peg.888, 471874.6.peg.2080, 471874.6.peg.3337, 471874.6.peg.2094, 471874.6.peg.2609